# Cardiolipin Biosynthesis CL(i-14:0/i-12:0/a-17:0/i-17:0) (SMP0061712, PW062664)

Organism: Homo sapiens
Category: Disease

## Description
Cardiolipin (CL) is an important component of the inner mitochondrial membrane where it constitutes about 20% of the total lipid composition. It is essential for the optimal function of numerous enzymes that are involved in mitochondrial energy metabolism. (Wikipedia) Cardiolipin biosynthesis occurs mainly in the mitochondria, but there also exists an alternative synthesis route for CDP-diacylglycerol that takes place in the endoplasmic reticulum. This second route may supplement this pathway. All membrane-localized enzymes are coloured dark green in the image. First, dihydroxyacetone phosphate (or glycerone phosphate) from glycolysis is used by the cytosolic enzyme glycerol-3-phosphate dehydrogenase [NAD(+)] to synthesize sn-glycerol 3-phosphate. Second, the mitochondrial outer membrane enzyme glycerol-3-phosphate acyltransferase esterifies an acyl-group to the sn-1 position of sn-glycerol 3-phosphate to form 1-acyl-sn-glycerol 3-phosphate (lysophosphatidic acid or LPA). Third, the enzyme 1-acyl-sn-glycerol-3-phosphate acyltransferase converts LPA into phosphatidic acid (PA or 1,2-diacyl-sn-glycerol 3-phosphate) by esterifying an acyl-group to the sn-2 position of the glycerol backbone. PA is then transferred to the inner mitochondrial membrane to continue cardiolipin synthesis. Fourth, magnesium-dependent phosphatidate cytidylyltransferase catalyzes the conversion of PA into CDP-diacylglycerol. Fifth, CDP-diacylglycerol--glycerol-3-phosphate 3-phosphatidyltransferase synthesizes phosphatidylglycerophosphate (PGP). Sixth, phosphatidylglycerophosphatase and protein-tyrosine phosphatase dephosphorylates PGP to form phosphatidylglycerol (PG). Last, cardiolipin synthase catalyzes the synthesis of cardiolipin by transferring a phosphatidyl group from a second CDP-diacylglycerol to PG. It requires a divalent metal cation cofactor. Newly synthesized cardiolipins undergo remodeling, a process carried out by the enzyme tafazzin. A mutated tafazzin gene disrupts this post-synthetic remodeling and causes Barth syndrome (BTHS), an X-linked human disease (PMID: 16973164). BTHS patients seem to lack acyl specificity and consequently, many potential cardiolipin species can exist (PMID: 16226238).

## Proteins
Phosphatidate cytidylyltransferase 2 (CDS2, O95674); Cardiolipin synthase (CRLS1, Q9UJA2); CDP-diacylglycerol--glycerol-3-phosphate 3-phosphatidyltransferase, mitochondrial (PGS1, Q32NB8); Glycerol-3-phosphate acyltransferase 1, mitochondrial (GPAM, Q9HCL2); Glycerol-3-phosphate dehydrogenase [NAD(+)], cytoplasmic (GPD1, P21695); Phosphatidylglycerophosphatase and protein-tyrosine phosphatase 1 (PTPMT1, Q8WUK0); 1-acyl-sn-glycerol-3-phosphate acyltransferase epsilon (AGPAT5, Q9NUQ2)

## Metabolites
CDP-DG(a-17:0/i-17:0); CDP-DG(i-14:0/i-12:0); CL(i-14:0/i-12:0/a-17:0/i-17:0); Coenzyme A; Cytidine monophosphate; Cytidine triphosphate; Dihydroxyacetone phosphate; Glycerol 3-phosphate; Hydrogen Ion; Isododecanoyl-CoA; Isotetradecanoyl-CoA; LPA(i-14:0/0:0); NAD; NADH; PA(i-14:0/i-12:0); PG(i-14:0/i-12:0); PGP(i-14:0/i-12:0); Phosphate; Pyrophosphate; Water

## Reactions and transport
1. NADH + Dihydroxyacetone phosphate + Hydrogen Ion => NAD + Glycerol 3-phosphate; enzyme: Glycerol-3-phosphate dehydrogenase [NAD(+)], cytoplasmic (GPD1)
2. Isotetradecanoyl-CoA + Glycerol 3-phosphate => Coenzyme A + LPA(i-14:0/0:0); enzyme: Glycerol-3-phosphate acyltransferase 1, mitochondrial (GPAM)
3. LPA(i-14:0/0:0) + Isododecanoyl-CoA => Coenzyme A + PA(i-14:0/i-12:0); enzyme: 1-acyl-sn-glycerol-3-phosphate acyltransferase epsilon (AGPAT5)
4. PA(i-14:0/i-12:0) + Cytidine triphosphate => CDP-DG(i-14:0/i-12:0) + Pyrophosphate; enzyme: Phosphatidate cytidylyltransferase 2 (CDS2); EC 2.7.7.41
5. CDP-DG(i-14:0/i-12:0) + Glycerol 3-phosphate => Cytidine monophosphate + PGP(i-14:0/i-12:0); enzyme: CDP-diacylglycerol--glycerol-3-phosphate 3-phosphatidyltransferase, mitochondrial (PGS1); EC 2.7.8.5
6. Water + PGP(i-14:0/i-12:0) => PG(i-14:0/i-12:0) + Phosphate; enzyme: Phosphatidylglycerophosphatase and protein-tyrosine phosphatase 1 (PTPMT1)
7. PG(i-14:0/i-12:0) + CDP-DG(a-17:0/i-17:0) => Cytidine monophosphate + CL(i-14:0/i-12:0/a-17:0/i-17:0); enzyme: Cardiolipin synthase (CRLS1)

## Linked pathways
Glycolysis via Dihydroxyacetone phosphate

## References
PMID 16678169, PMID 21173190, PMID 22409430, PMID 18238778, PMID 16460752, PMID 24549054, PMID 7772607, PMID 14702039, PMID 17974005